Chlorocyclohexane and chlorobenzene degradation in Campylobacter coli 15-537360
Subsystem of 1358410.3 (emmamglass/PATHGENN), a genome-scale metabolic model of Campylobacter coli 15-537360. It holds 5 reactions and 1 gene.
The model file names no subsystems; reactions are grouped by the subsystem or pathway that their identifiers have in BiGG, VMH, KEGG or MetaCyc, so a group may be only a fragment of its pathway.
Gene identifiers with a prefix, such as xba:C7S18_18470, appear to be sequence matches in KEGG and can belong to other species.

- trans-4-Carboxymethylenebut-2-en-4-olide + H2O ⇌ Maleylacetate + H+ in the cytosol. 4-carboxymethylenebut-2-en-4-olide lactonohydrolase (EC 3.1.1.45), encoded by xba:C7S18_18470.
- 4-Carboxymethylenebut-2-en-4-olide + H2O ⇌ H+ + Maleylacetate in the cytosol. 4-Carboxymethylenebut-2-en-4-olide lactonohydrolase (EC 3.1.1.45), encoded by xba:C7S18_18470.
- 2,5-Dichloro-carboxymethylenebut-2-en-4-olide + H2O → 2,5-Dichloro-4-oxohex-2-enedioate + H+ in the cytosol. 4-carboxymethylenebut-2-en-4-olide lactonohydrolase (EC 3.1.1.45), encoded by xba:C7S18_18470.
- 2,3,5-Trichlorodienelactone + H2O → 2,3,5-Trichloromaleylacetate + H+ in the cytosol. 2,3,5-trichlorodienelactone lactonohydrolase (EC 3.1.1.45), encoded by xba:C7S18_18470.
- Protoanemonin + H2O ⇌ cis-Acetylacrylate + H+ in the cytosol. Protoanemonin lactonohydrolase (EC 3.1.1.45), encoded by xba:C7S18_18470.